One subsystem of 1290428.3 (emmamglass/Bacterial_Pathogens_GENRE_Database), a genome-scale metabolic model of Rickettsia prowazekii str. Breinl: 5 reactions and 3 genes.
The model file names no subsystems; reactions are grouped by the subsystem or pathway that their identifiers have in BiGG, VMH, KEGG or MetaCyc, so a group may be only a fragment of its pathway.
Gene identifiers with a prefix, such as sen:SACE_5354, appear to be sequence matches in KEGG and can belong to other species.

- Chorismate + L-Glutamine => Anthranilate + Pyruvate + L-Glutamate + H+ in the cytosol. ANS (EC 4.1.3.27), encoded by sen:SACE_5354.
- NH3 + Chorismate => H2O + Pyruvate + H+ + Anthranilate in the cytosol. Chorismate Pyruvate-Lyase (Amino-Accepting; Anthranilate-Forming) (EC 4.1.3.27), encoded by sen:SACE_5354.
- Pretyrosine + H+ => H2O + CO2 + L-Phenylalanine in the cytosol. L-Arogenate hydro-lyase (decarboxylating) (EC 4.2.1.51, 4.2.1.91), encoded by abq:ABAZ39_06145.
- Prephenate + H+ => Phenylpyruvate + H2O + CO2 in the cytosol. Prephenate Dehydratase (EC 4.2.1.51, 4.2.1.91), encoded by abq:ABAZ39_06145.
- Shikimate + NADP <=> 3-Dehydroshikimate + NADPH + H+ in the cytosol. Shikimate 5-Dehydrogenase (EC 1.1.1.25, 1.1.1.282), encoded by tig:THII_0952.

Subsystem: Phenylalanine, tyrosine and tryptophan biosynthesis